One subsystem of Path2Models BMID000000141018, a genome-scale metabolic model of Bifidobacterium longum subsp. longum KACC 91563: 2 reactions and 1 gene.
The model assigns no subsystems; reactions are grouped by the KEGG pathway of their KEGG reaction, so a group may be only a fragment of its pathway. Arrows are two-way because the pipeline did not curate directions.

1. L-Alanine:3-oxopropanoate aminotransferase, EC 2.6.1.18
   3-oxopropanoate + L-alanine zwitterion <=> beta-alanine zwitterion + pyruvate  (intracellular)
   Genes: BLNIAS_02799

2. beta-alanine:2-oxoglutarate aminotransferase, EC 2.6.1.19, 2.6.1.55
   3-oxopropanoate + L-glutamate <=> beta-alanine zwitterion + 2-oxoglutarate  (intracellular)
   Genes: BLNIAS_02799

Subsystem: beta-Alanine metabolism